Model Exported from COBRA Toolbox (emilpaulitz/PCM): C5-Branched dibasic acid metabolism
Organism: Arabidopsis thaliana
4 reactions and 12 genes.

reaction | equation | compartment | EC | gene rule | PMID
R00994: (2R,3S)-3-methylmalate:NAD+ oxidoreductase | Nicotinamide adenine dinucleotide - reduced + CO2, carbon dioxide + 2 H+, proton + 2-Oxobutanoate <-> Nicotinamide adenine dinucleotide + D-erythro-3-Methylmalate | chloroplast | 1.1.1.85 | IMD1 or IMD3 or IMD2 | -
R03896: (R)-2-methylmalate hydro-lyase (2-methylmaleate-forming) | (R)-2-Methylmalate -> H2O, water + 2-Methylmaleate | chloroplast | 4.2.1.35 | GRMZM5G840002_T02.CDS or GRMZM2G010044_T03.CDS or GRMZM2G370852_T01.CDS or GRMZM2G010044_T02.CDS or GRMZM2G370852_T03.CDS or GRMZM2G010044_T01.CDS or GRMZM2G010044_T04.CDS or GRMZM5G840002_T03.CDS or GRMZM5G840002_T01.CDS | -
R03898: 2-methylmaleate hydratase; | H2O, water + 2-Methylmaleate -> D-erythro-3-Methylmalate | chloroplast | 4.2.1.35 | GRMZM5G840002_T02.CDS or GRMZM2G370852_T03.CDS or GRMZM2G010044_T01.CDS or GRMZM2G370852_T01.CDS or GRMZM5G840002_T03.CDS or GRMZM5G840002_T01.CDS | -
R07399: rxn05109 | H2O, water + Pyruvate + [FA0705] CoA 2:0 [Acetyl coenzyme A] + H+, proton -> Coenzyme A + (R)-2-Methylmalate | chloroplast | 2.3.3.21 | unknown gene | -